ModelinRefCondition_ribflv_c (bgoli/cbmpy-dev): Fructose and mannose metabolism
Organism: an organism or community that the file does not name
3 reactions.
The model file names no subsystems; reactions are grouped by the subsystem or pathway that their identifiers have in BiGG, VMH, KEGG or MetaCyc, so a group may be only a fragment of its pathway.

1. GDP-L-fucose synthase (GFUCS), EC 1.1.1.271
   H+ + Nicotinamide adenine dinucleotide phosphate - reduced + GDP-4-dehydro-6-deoxy-D-mannose => Nicotinamide adenine dinucleotide phosphate + GDP-L-fucose  (cytosol)

2. D-Fructose 1-phosphate D-glyceraldehyde-3-phosphate-lyase (FBA2), EC 4.1.2.13
   D-Fructose 1-phosphate <=> D-Glyceraldehyde + Dihydroxyacetone phosphate  (cytosol)

3. mannose-1-phosphate guanylyltransferase (MAN1PT), EC 2.7.7.13
   H+ + GTP + D-Mannose 1-phosphate => Diphosphate + GDP-D-mannose  (cytosol)